output_orthofinder_from_IAI1 (PaulineGHG/aucomana): L-serine biosynthesis I
Organism: an organism or community that the file does not name
3 reactions and 3 genes.

1. D-3-phosphoglycerate dehydrogenase (PGLYCDEHYDROG-RXN)
   3-phospho-D-glycerate + NAD+ <=> H+ + 3-phosphooxypyruvate + NADH  (cytosol)
   Genes: SF2898

2. 3-phosphoserine/phosphohydroxythreonine aminotransferase (PSERTRANSAM-RXN)
   O-phospho-L-serine + 2-oxoglutarate <=> L-glutamate + 3-phosphooxypyruvate  (cytosol)
   Genes: SF0902

3. 3-phosphoserine phosphatase (RXN0-5114)
   O-phospho-L-serine + H2O => L-serine + phosphate  (cytosol)
   Genes: SF4420

Genes: SF2898, SF0902, SF4420